Path2Models BMID000000142045: D-Glutamine and D-glutamate metabolism
Organism: Acidaminococcus intestini (strain RyC-MR95)
7 reactions and 10 genes.
The model assigns no subsystems; reactions are grouped by the KEGG pathway of their KEGG reaction, so a group may be only a fragment of its pathway. Arrows are two-way because the pipeline did not curate directions.

- H2O + L-glutamine zwitterion <=> NH4(+) + L-glutamate in the intracellular. L-Glutamine amidohydrolase (EC 1.4.1.13, 1.4.7.1, 3.5.1.2, 3.5.1.38, 4.3.3.6, 6.3.5.4, 6.3.5.5), encoded by Acin_2391 or Acin_0470.
- H2O + NAD(+) + L-glutamate <=> H(+) + NADH(2-) + NH4(+) + 2-oxoglutarate in the intracellular. L-glutamate:NAD+ oxidoreductase (deaminating) (EC 1.4.1.2, 1.4.1.3, 1.4.1.4), encoded by Acin_0586 or Acin_0414 or Acin_1200 or Acin_2036.
- H2O + NADP(+) + L-glutamate <=> H(+) + NH4(+) + 2-oxoglutarate + NADPH in the intracellular. L-Glutamate:NADP+ oxidoreductase (deaminating) (EC 1.4.1.13, 1.4.1.2, 1.4.1.3, 1.4.1.4), encoded by Acin_0414 or Acin_0586 or Acin_1200 or Acin_2036.
- NH4(+) + D-glutamate <=> D-glutamine + H2O in the intracellular. D-Glutamine amidohydrolase (EC 3.5.1.2, 3.5.1.35, 3.5.1.38), encoded by Acin_2391.
- L-glutamate <=> D-glutamate in the intracellular. glutamate racemase (EC 5.1.1.3), encoded by Acin_0610 or Acin_2416.
- H(+) + ADP + phosphate + UDP-N-acetylmuramoyl-L-alanyl-D-glutamate(4-) <=> UDP-N-acetylmuramoyl-L-alaninate(3-) + ATP + D-glutamate in the intracellular. UDP-N-acetylmuramoyl-L-alanine:D-glutamate ligase(ADP-forming) (EC 6.3.2.9), encoded by Acin_1528.
- H(+) + UDP-N-acetylmuramoyl-L-alaninate(3-) + ADP + phosphate <=> ATP + L-alanine zwitterion + UDP-N-acetyl-alpha-D-muramate in the intracellular. UDP-N-acetylmuramate:L-alanine ligase (ADP-forming) (EC 6.3.2.8), encoded by Acin_1526.